Folate Biosynthesis in Helicobacter pylori 26695
Subsystem of Helicobacter pylori 26695 (SystemsBioinformatics/cbmpy), a genome-scale metabolic model of Helicobacter pylori 26695. It holds 11 reactions and 8 genes.

- GTP + H2O → 2-Amino-4-hydroxy-6-(erythro-1,2,3-trihydroxypropyl)dihydropteridine triphosphate + Formate + H+ in the cytosol. GTP cyclohydrolase I (EC 3.5.4.16), encoded by folE [HP0928].
- 2-Amino-4-hydroxy-6-(erythro-1,2,3-trihydroxypropyl)dihydropteridine triphosphate + H2O → Dihydroneopterin monophosphate + H+ + Diphosphate in the cytosol. Dihydroneopterin triphosphate pyrophosphatase (EC 3.6.1.67), encoded by HP1228.
- Dihydroneopterin monophosphate + H2O → Dihydroneopterin + Phosphate in the cytosol. Dihydroneopterin monophosphate dephosphorylase (EC 3.6.1, 3.6.1.-), encoded by HP1228.
- Dihydroneopterin → 2 Amino 4 hydroxy 6 hydroxymethyl 7 8 dihydropteridine + Glycolaldehyde + H+ in the cytosol. Dihydroneopterin aldolase, encoded by HP1510.
- 2 Amino 4 hydroxy 6 hydroxymethyl 7 8 dihydropteridine + 4-Aminobenzoate → Dihydropteroate + H2O in the cytosol. Dihydropteroate synthase, encoded by HP1232.
- ATP + Dihydropteroate + L-Glutamate → ADP + 7,8-Dihydrofolate + H+ + Phosphate in the cytosol. Dihydrofolate synthase (EC 6.3.2.12, 6.3.2.17), encoded by HP1545.
- 7,8-Dihydrofolate + H+ + Nicotinamide adenine dinucleotide phosphate - reduced → Nicotinamide adenine dinucleotide phosphate + 5,6,7,8-Tetrahydrofolate in the cytosol. Dihydrofolate reductase (EC 1.5.1.3), no gene assigned.
- 2 Amino 4 hydroxy 6 hydroxymethyl 7 8 dihydropteridine + ATP → 2 Amino 4 hydroxy 6 hydroxymethyl 7 8 dihydropteridine diphosphate + AMP + H+ in the cytosol. 2-amino-4-hydroxy-6-hydroxymethyldihydropteridine diphosphokinase, encoded by HP1036.
- 2 Amino 4 hydroxy 6 hydroxymethyl 7 8 dihydropteridine diphosphate + 4-Aminobenzoate → Dihydropteroate + Diphosphate in the cytosol. Dihydropteroate synthase (EC 2.5.1.15), encoded by HP1232.
- Chorismate + Ammonium → 4-amino-4-deoxychorismate + H2O in the cytosol. PABB (EC 2.6.1.85), encoded by HP0293.
- 4-amino-4-deoxychorismate → 4-Aminobenzoate + H+ + Pyruvate in the cytosol. 4-aminobenzoate synthase (EC 4.1.3.38), encoded by HP0587.